A KEGG organism pathway
Organism: Thiothrix unzii (Prokaryotes > Bacteria > other Gammaproteobacteria > Thiothrix)
Derived from the reference map by orthology, which does not show that the pathway is active here.
Only part of this genome's gene assignments is listed here.

Reaction sequence 1:
1) ADP => dADP. dADP + Thioredoxin disulfide + H2O <=> Thioredoxin + ADP (R02017, EC 1.17.4.1). Catalysed by ribonucleoside-diphosphate reductase alpha chain: J9260_17405; ribonucleoside-diphosphate reductase beta chain: J9260_17420.
2) dADP <=> dATP. ATP + dADP <=> ADP + dATP (R01137, EC 2.7.4.6). Catalysed by nucleoside-diphosphate kinase: ndk (J9260_08955).
3) New starting compound: GDP => dGDP. dGDP + Thioredoxin disulfide + H2O <=> GDP + Thioredoxin (R02019, EC 1.17.4.1). Catalysed by ribonucleoside-diphosphate reductase alpha chain: J9260_17405; ribonucleoside-diphosphate reductase beta chain: J9260_17420.
4) dGDP <=> dGTP. ATP + dGDP <=> ADP + dGTP (R01857, EC 2.7.4.6). Catalysed by nucleoside-diphosphate kinase: ndk.
5) New starting compound: CDP => dCDP. dCDP + Thioredoxin disulfide + H2O <=> Thioredoxin + CDP (R02024, EC 1.17.4.1). Catalysed by ribonucleoside-diphosphate reductase alpha chain: J9260_17405; ribonucleoside-diphosphate reductase beta chain: J9260_17420.
6) dCDP <=> dCTP. ATP + dCDP <=> ADP + dCTP (R02326, EC 2.7.4.6). Catalysed by nucleoside-diphosphate kinase: ndk.
7) New starting compound: UDP <=> dUDP. dUDP + Thioredoxin disulfide + H2O <=> Thioredoxin + UDP (R02018, EC 1.17.4.1). Catalysed by ribonucleoside-diphosphate reductase alpha chain: J9260_17405; ribonucleoside-diphosphate reductase beta chain: J9260_17420.
8) dUDP <=> dUTP. ATP + dUDP <=> ADP + dUTP (R02331, EC 2.7.4.6). Catalysed by nucleoside-diphosphate kinase: ndk.

Reaction sequence 2:
1) UDP <=> dUDP. Reaction R02018 (J9260_17405, J9260_17420), as in step 7 of reaction sequence 1.
2) dUDP <=> dUTP. Reaction R02331 (ndk), as in step 8 of reaction sequence 1.
3) dUTP => dUMP. dUTP + H2O <=> dUMP + Diphosphate (R02100, EC 3.6.1.23). Catalysed by dUTP diphosphatase: dut (J9260_07535).
4) dUMP => dTMP. dUMP + 5,10-Methylenetetrahydrofolate <=> Dihydrofolate + dTMP (R02101, EC 2.1.1.45). Catalysed by thymidylate synthase: J9260_09020.
5) dTMP => dTDP. ATP + dTMP <=> ADP + dTDP (R02094, EC 2.7.4.9). Catalysed by dTMP kinase: J9260_07980.
6) dTDP <=> dTTP. ATP + dTDP <=> ADP + dTTP (R02093, EC 2.7.4.6). Catalysed by nucleoside-diphosphate kinase: ndk.

Reaction sequence 3:
1) IMP => Xanthosine 5'-phosphate. IMP + NAD+ + H2O <=> Xanthosine 5'-phosphate + NADH + H+ (R01130, EC 1.1.1.205). Catalysed by IMP dehydrogenase: guaB (J9260_10290).
2) Xanthosine 5'-phosphate => GMP. ATP + Xanthosine 5'-phosphate + Ammonia <=> AMP + Diphosphate + GMP (R01230, EC 6.3.5.2). Catalysed by GMP synthase (glutamine-hydrolysing): J9260_06530, guaA (J9260_10285). Alternatively: ATP + Xanthosine 5'-phosphate + L-Glutamine + H2O <=> AMP + Diphosphate + GMP + L-Glutamate (R01231, EC 6.3.5.2). Catalysed by GMP synthase (glutamine-hydrolysing): J9260_06530, guaA.
3) GMP <=> GDP. ATP + GMP <=> ADP + GDP (R00332, EC 2.7.4.8). Catalysed by guanylate kinase: gmk (J9260_01415).
4) GDP <=> GTP. ATP + GDP <=> ADP + GTP (R00330, EC 2.7.4.6). Catalysed by nucleoside-diphosphate kinase: ndk.

Reaction sequence 4:
1) UMP <=> UDP. ATP + UMP <=> ADP + UDP (R00158, EC 2.7.4.22). Catalysed by uridylate kinase: J9260_09500.
2) UDP <=> UTP. ATP + UDP <=> ADP + UTP (R00156, EC 2.7.4.6). Catalysed by nucleoside-diphosphate kinase: ndk.
3) UTP => CTP. ATP + UTP + Ammonia <=> ADP + Orthophosphate + CTP (R00571, EC 6.3.4.2). Catalysed by CTP synthase: J9260_05300. Alternatively: ATP + UTP + L-Glutamine + H2O <=> ADP + Orthophosphate + CTP + L-Glutamate (R00573, EC 6.3.4.2). Catalysed by CTP synthase: J9260_05300.
4) CTP <=> CDP. ATP + CDP <=> ADP + CTP (R00570, EC 2.7.4.6). Catalysed by nucleoside-diphosphate kinase: ndk.

Reaction sequence 5:
1) IMP => N6-(1,2-Dicarboxyethyl)-AMP. GTP + IMP + L-Aspartate <=> GDP + Orthophosphate + N6-(1,2-Dicarboxyethyl)-AMP (R01135, EC 6.3.4.4). Catalysed by adenylosuccinate synthase: J9260_04505.
2) N6-(1,2-Dicarboxyethyl)-AMP => AMP. N6-(1,2-Dicarboxyethyl)-AMP <=> Fumarate + AMP (R01083, EC 4.3.2.2). Catalysed by adenylosuccinate lyase: purB (J9260_11395).
3) AMP <=> ADP. ATP + AMP <=> 2 ADP (R00127, EC 2.7.4.3). Catalysed by adenylate kinase: adk (J9260_16730).
4) ADP <=> ATP. ATP + NDP <=> ADP + Nucleoside triphosphate (R00331, EC 2.7.4.6). Catalysed by nucleoside-diphosphate kinase: ndk.

Reaction sequence 6 (genes listed for only part of it):
1) AMP => IMP. Reaction R00181.
2) IMP => Inosine. IMP + H2O <=> Inosine + Orthophosphate (R01126, EC 3.1.3.5, 3.1.3.-). Catalysed by 5'-nucleotidase: J9260_13500; 5'/3'-nucleotidase: surE (J9260_13435); GMP/IMP 5'-nucleotidase: yrfG (J9260_01420).
3) From the substrate of step 1: AMP => Adenosine. AMP + H2O <=> Adenosine + Orthophosphate (R00183, EC 3.1.3.5). Catalysed by 5'-nucleotidase: J9260_13500; 5'/3'-nucleotidase: surE.
4) Adenosine => Inosine. Adenosine + H2O <=> Inosine + Ammonia (R01560, EC 3.5.4.4). Catalysed by purine-nucleoside/S-methyl-5'-thioadenosine phosphorylase / adenosine deaminase: pgeF (J9260_07075).
5) Inosine <=> Hypoxanthine. Inosine + Orthophosphate <=> Hypoxanthine + alpha-D-Ribose 1-phosphate (R01863, EC 2.4.2.1). Catalysed by purine-nucleoside/S-methyl-5'-thioadenosine phosphorylase / adenosine deaminase: pgeF; purine/pyrimidine-nucleoside phosphorylase: J9260_08360.
6) Hypoxanthine => Xanthine. Reaction R01768 or R01769.
7) Xanthine => Urate. Reaction R02103 or R02107.

Reaction sequence 7 (genes listed for only part of it):
1) GMP => Guanosine. GMP + H2O <=> Guanosine + Orthophosphate (R01227, EC 3.1.3.5, 3.1.3.-). Catalysed by 5'-nucleotidase: J9260_13500; 5'/3'-nucleotidase: surE; GMP/IMP 5'-nucleotidase: yrfG.
2) Guanosine <=> Guanine. Guanosine + Orthophosphate <=> Guanine + alpha-D-Ribose 1-phosphate (R02147, EC 2.4.2.1). Catalysed by purine-nucleoside/S-methyl-5'-thioadenosine phosphorylase / adenosine deaminase: pgeF; purine/pyrimidine-nucleoside phosphorylase: J9260_08360.
3) Guanine => Xanthine. Reaction R01676.
4) Xanthine => Urate. Reaction R02103 or R02107.

Further reactions:
- Hypoxanthine => IMP. IMP + Diphosphate <=> Hypoxanthine + 5-Phospho-alpha-D-ribose 1-diphosphate (R01132, EC 2.4.2.8). Catalysed by hypoxanthine phosphoribosyltransferase: J9260_09660.
- dGTP => Deoxyguanosine. dGTP + H2O <=> Deoxyguanosine + Triphosphate (R01856, EC 3.1.5.1). Catalysed by dGTPase: J9260_12700.
- dGMP => Deoxyguanosine. dGMP + H2O <=> Deoxyguanosine + Orthophosphate (R01968, EC 3.1.3.5). Catalysed by 5'-nucleotidase: J9260_13500; 5'/3'-nucleotidase: surE.
- Guanine => GMP. GMP + Diphosphate <=> Guanine + 5-Phospho-alpha-D-ribose 1-diphosphate (R01229, EC 2.4.2.8). Catalysed by hypoxanthine phosphoribosyltransferase: J9260_09660.
- dGMP <=> dGDP. ATP + dGMP <=> ADP + dGDP (R02090, EC 2.7.4.8). Catalysed by guanylate kinase: gmk.
- Uracil => UMP. UMP + Diphosphate <=> Uracil + 5-Phospho-alpha-D-ribose 1-diphosphate (R00966, EC 2.4.2.9). Catalysed by pyrimidine operon attenuation protein / uracil phosphoribosyltransferase: pyrR (J9260_00360).
- UMP => Uridine. UMP + H2O <=> Uridine + Orthophosphate (R00963, EC 3.1.3.5). Catalysed by 5'-nucleotidase: J9260_13500; 5'/3'-nucleotidase: surE.
- Uridine <=> Uracil. Uridine + Orthophosphate <=> Uracil + alpha-D-Ribose 1-phosphate (R01876, EC 2.4.2.2). Catalysed by purine/pyrimidine-nucleoside phosphorylase: J9260_08360.
- CMP => Cytidine. CMP + H2O <=> Cytidine + Orthophosphate (R00511, EC 3.1.3.5). Catalysed by 5'-nucleotidase: J9260_13500; 5'/3'-nucleotidase: surE.
- CMP <=> CDP. ATP + CMP <=> ADP + CDP (R00512, EC 2.7.4.25). Catalysed by CMP/dCMP kinase: J9260_08070.
- Cytidine <=> Cytosine. Cytidine + Orthophosphate <=> Cytosine + alpha-D-Ribose 1-phosphate (R02296, EC 2.4.2.2). Catalysed by purine/pyrimidine-nucleoside phosphorylase: J9260_08360.
- dUMP => dUDP. ATP + dUMP <=> ADP + dUDP (R02098, EC 2.7.4.9). Catalysed by dTMP kinase: J9260_07980.
- dUMP => Deoxyuridine. dUMP + H2O <=> Deoxyuridine + Orthophosphate (R02102, EC 3.1.3.5). Catalysed by 5'-nucleotidase: J9260_13500; 5'/3'-nucleotidase: surE.
- dCMP => Deoxycytidine. dCMP + H2O <=> Deoxycytidine + Orthophosphate (R01664, EC 3.1.3.5). Catalysed by 5'-nucleotidase: J9260_13500; 5'/3'-nucleotidase: surE.
- dCMP <=> dCDP. ATP + dCMP <=> ADP + dCDP (R01665, EC 2.7.4.25). Catalysed by CMP/dCMP kinase: J9260_08070.
- dCTP => dUTP. dCTP + H2O <=> dUTP + Ammonia (R02325, EC 3.5.4.13). Catalysed by dCTP deaminase: J9260_07425.
- dTMP => Thymidine. dTMP + H2O <=> Thymidine + Orthophosphate (R01569, EC 3.1.3.5). Catalysed by 5'-nucleotidase: J9260_13500; 5'/3'-nucleotidase: surE.
- Thymidine <=> Thymine. Thymidine + Orthophosphate <=> Thymine + 2-Deoxy-D-ribose 1-phosphate (R01570, EC 2.4.2.2). Catalysed by purine/pyrimidine-nucleoside phosphorylase: J9260_08360.
- dTTP => dTMP. dTTP + H2O <=> dTMP + Diphosphate (R11323, EC 3.6.1.9, 3.6.1.-). Catalysed by nucleoside triphosphate diphosphatase: mazG (J9260_14675); nucleoside triphosphate pyrophosphatase: maf (J9260_08390).
- Adenosine <=> Adenine. Adenosine + Orthophosphate <=> Adenine + alpha-D-Ribose 1-phosphate (R01561, EC 2.4.2.1). Catalysed by purine-nucleoside/S-methyl-5'-thioadenosine phosphorylase / adenosine deaminase: pgeF; purine/pyrimidine-nucleoside phosphorylase: J9260_08360.
- Xanthine => Xanthosine 5'-phosphate. Xanthosine 5'-phosphate + Diphosphate <=> Xanthine + 5-Phospho-alpha-D-ribose 1-diphosphate (R02142, EC 2.4.2.8). Catalysed by hypoxanthine phosphoribosyltransferase: J9260_09660.
- Xanthosine 5'-phosphate => Xanthosine. Xanthosine 5'-phosphate + H2O <=> Xanthosine + Orthophosphate (R02719, EC 3.1.3.5). Catalysed by 5'-nucleotidase: J9260_13500; 5'/3'-nucleotidase: surE.
- Xanthosine <=> Xanthine. Xanthosine + Orthophosphate <=> Xanthine + alpha-D-Ribose 1-phosphate (R02297, EC 2.4.2.1). Catalysed by purine/pyrimidine-nucleoside phosphorylase: J9260_08360.
- ATP => AMP. ATP + H2O <=> AMP + Diphosphate (R00087, EC 3.6.1.9). Catalysed by nucleoside triphosphate diphosphatase: mazG.
- ATP => dATP. ATP + Formate <=> dATP + CO2 + H2O (R11634, EC 1.1.98.6). Catalysed by ribonucleoside-triphosphate reductase (formate): J9260_06335.
- GTP => GMP. GTP + H2O <=> GMP + Diphosphate (R00426, EC 3.6.1.9). Catalysed by nucleoside triphosphate diphosphatase: mazG.
- GTP => dGTP. GTP + Formate <=> dGTP + CO2 + H2O (R11633, EC 1.1.98.6). Catalysed by ribonucleoside-triphosphate reductase (formate): J9260_06335.
- UTP => UMP. UTP + H2O <=> UMP + Diphosphate (R00662, EC 3.6.1.9, 3.6.1.-). Catalysed by nucleoside triphosphate diphosphatase: mazG; nucleoside triphosphate pyrophosphatase: maf.
- UTP => dUTP. UTP + Formate <=> dUTP + CO2 + H2O (R11635, EC 1.1.98.6). Catalysed by ribonucleoside-triphosphate reductase (formate): J9260_06335.
- CTP => CMP. CTP + H2O <=> CMP + Diphosphate (R00515, EC 3.6.1.9, 3.6.1.-). Catalysed by nucleoside triphosphate diphosphatase: mazG; nucleoside triphosphate pyrophosphatase: maf.
- CTP => dCTP. CTP + Formate <=> dCTP + CO2 + H2O (R11636, EC 1.1.98.6). Catalysed by ribonucleoside-triphosphate reductase (formate): J9260_06335.
- XTP => Xanthosine 5'-phosphate. XTP + H2O <=> Xanthosine 5'-phosphate + Diphosphate (R02720, EC 3.6.1.66). Catalysed by XTP/dITP diphosphohydrolase: rdgB (J9260_00630).
- dIDP <=> dITP. ATP + dIDP <=> ADP + dITP (R03530, EC 2.7.4.6). Catalysed by nucleoside-diphosphate kinase: ndk.
- dITP => 2'-Deoxyinosine 5'-phosphate. dITP + H2O <=> 2'-Deoxyinosine 5'-phosphate + Diphosphate (R03531, EC 3.6.1.66). Catalysed by XTP/dITP diphosphohydrolase: rdgB.
- 2'-Deoxyinosine 5'-phosphate => Deoxyinosine. 2'-Deoxyinosine 5'-phosphate + H2O <=> Deoxyinosine + Orthophosphate (R12958, EC 3.1.3.5). Catalysed by 5'-nucleotidase: J9260_13500; 5'/3'-nucleotidase: surE.
- IDP <=> ITP. ATP + IDP <=> ADP + ITP (R00722, EC 2.7.4.6). Catalysed by nucleoside-diphosphate kinase: ndk.
- dAMP <=> dADP. ATP + dAMP <=> ADP + dADP (R01547, EC 2.7.4.3). Catalysed by adenylate kinase: adk.
- dAMP => Deoxyadenosine. dAMP + H2O <=> Deoxyadenosine + Orthophosphate (R02088, EC 3.1.3.5). Catalysed by 5'-nucleotidase: J9260_13500; 5'/3'-nucleotidase: surE.

Name of this pathway: Nucleotide metabolism - Thiothrix unzii
KEGG pathway tun01232
Class: Pathway map

Modules complete in this genome:
- Adenine ribonucleotide biosynthesis, IMP => ADP,ATP (M00049)
- Guanine ribonucleotide biosynthesis, IMP => GDP,GTP (M00050)
- Pyrimidine ribonucleotide biosynthesis, UMP => UDP/UTP,CDP/CTP (M00052)
- Deoxyribonucleotide biosynthesis, ADP/GDP/CDP/UDP => dATP/dGTP/dCTP/dUTP (M00053)
- Pyrimidine deoxyribonucleotide biosynthesis, UDP => dTTP (M00938)
